One subsystem of Haemophilus influenzae Rd KW20 (ModelSEED/ProjectNotebooks), a genome-scale metabolic model of Haemophilus influenzae Rd KW20: 98 reactions and 91 genes.
The model file names no subsystems; reactions are grouped by the subsystem or pathway that their identifiers have in BiGG, VMH, KEGG or MetaCyc, so a group may be only a fragment of its pathway.

reaction | equation | compartment | EC | gene rule | PMID
D-Xylose-ABC transport | H2O [cytosol] + ATP [cytosol] + Xylose [extracellular space] => Xylose [cytosol] + Phosphate [cytosol] + H+ [cytosol] + ADP [cytosol] | several | - | peg_1066 and peg_1065 and peg_1067 | -
D-Galactose ABC transport | H2O [cytosol] + ATP [cytosol] + Galactose [extracellular space] => Galactose [cytosol] + Phosphate [cytosol] + H+ [cytosol] + ADP [cytosol] | several | - | peg_792 and peg_790 and peg_791 | -
Putrescine-ABC transport | H2O [cytosol] + ATP [cytosol] + Putrescine [extracellular space] => Putrescine [cytosol] + Phosphate [cytosol] + H+ [cytosol] + ADP [cytosol] | several | 3.6.3.31 | peg_1283 or peg_1282 or peg_1281 or peg_1280 or peg_469 | -
Sulfate-ABC transport | H2O [cytosol] + ATP [cytosol] + Sulfate [extracellular space] => Sulfate [cytosol] + Phosphate [cytosol] + H+ [cytosol] + ADP [cytosol] | several | 3.6.3.25 | peg_1059 | -
sulfate transport in via proton symport | H+ [extracellular space] + Sulfate [extracellular space] <=> Sulfate [cytosol] + H+ [cytosol] | several | 2.A.53.-.- | UNIVERSAL | -
L-Arginine-ABC transport | L-Arginine [extracellular space] + H2O [cytosol] + ATP [cytosol] => L-Arginine [cytosol] + Phosphate [cytosol] + H+ [cytosol] + ADP [cytosol] | several | 3.6.3.21, 3.A.1.3.- | peg_1129 and peg_1127 and peg_1126 | -
arginine/ornithine antiporter | L-Arginine [extracellular space] + Ornithine [cytosol] <=> L-Arginine [cytosol] + Ornithine [extracellular space] | several | - | peg_561 and peg_563 | -
Thiamin-ABC transport | H2O [cytosol] + Thiamin [extracellular space] + ATP [cytosol] => Phosphate [cytosol] + H+ [cytosol] + Thiamin [cytosol] + ADP [cytosol] | several | 7.6.2.p | peg_981 and peg_982 and peg_983 | -
Spermidine-ABC transport | H2O [cytosol] + ATP [cytosol] + Spermidine [extracellular space] => Phosphate [cytosol] + Spermidine [cytosol] + H+ [cytosol] + ADP [cytosol] | several | 3.6.3.31 | peg_1283 or peg_1282 or peg_1281 or peg_1280 or peg_469 | -
D-Methionine-ABC transport | H2O [cytosol] + ATP [cytosol] + D-Methionine [extracellular space] => Phosphate [cytosol] + D-Methionine [cytosol] + H+ [cytosol] + ADP [cytosol] | several | 7.4.2.j | peg_590 and peg_589 | -
potassium transport out via proton antiport | H+ [extracellular space] + K+ [cytosol] <=> H+ [cytosol] + K+ [extracellular space] | several | 2.A.37.-.- | peg_595 or peg_691 | -
Orthophosphate-ABC transport | H2O [cytosol] + ATP [cytosol] + Phosphate [extracellular space] <=> 2 Phosphate [cytosol] + H+ [cytosol] + ADP [cytosol] | several | 3.6.3.27, 3.A.1.7.-, 7.3.2.1 | peg_1319 and peg_1318 | -
Manganese-ABC transport | H2O [cytosol] + ATP [cytosol] + Mn2+ [extracellular space] => Phosphate [cytosol] + H+ [cytosol] + ADP [cytosol] + Mn2+ [cytosol] | several | 3.6.3.35, 3.A.1.15.-, 7.2.2.c | peg_334 and peg_335 and peg_336 and peg_337 | -
Zinc-ABC transport | Zn2+ [extracellular space] + H2O [cytosol] + ATP [cytosol] => Phosphate [cytosol] + Zn2+ [cytosol] + H+ [cytosol] + ADP [cytosol] | several | 3.A.1.15.-, 7.2.2.s | peg_113 and peg_382 and peg_383 | -
cytochrome oxidase bo3 (ubiquinol-8: 2.5 protons) | 2.5 H+ [cytosol] + Ubiquinol-8 [cytosol] + 0.5 O2 [cytosol] => Ubiquinone-8 [cytosol] + H2O [cytosol] + 2.5 H+ [extracellular space] | several | - | peg_1033 or peg_1110 or peg_1032 or peg_1109 | -
hydrogenase (ubiquinone-8: 2 protons) | H2 [cytosol] + Ubiquinone-8 [cytosol] + 2 H+ [cytosol] => 2 H+ [extracellular space] + Ubiquinol-8 [cytosol] | several | 1.18.99.1 | peg_1033 | -
3-phenylpropionate transport via proton symport, reversible | H+ [extracellular space] + Phenylpropanoate [extracellular space] <=> Phenylpropanoate [cytosol] + H+ [cytosol] | several | - | peg_290 | -
Trimethylamine N-oxide reductase (menaquinol 8) | H+ [extracellular space] + (CH3)3NO [extracellular space] + Menaquinol 8 [cytosol] <=> Menaquinone 8 [cytosol] + H2O [extracellular space] + (CH3)3N [extracellular space] | several | - | peg_613 and peg_614 | -
Trimethylamine N-oxide reductase (demethylmenaquinol 8) | H+ [extracellular space] + (CH3)3NO [extracellular space] + 2-Demethylmenaquinol 8 [cytosol] <=> 2-Demethylmenaquinone 8 [cytosol] + H2O [extracellular space] + (CH3)3N [extracellular space] | several | - | peg_613 and peg_614 | -
Nitrate reductase (Menaquinol-8) | 2 H+ [cytosol] + Menaquinol 8 [cytosol] + Nitrate [cytosol] <=> Nitrite [cytosol] + Menaquinone 8 [cytosol] + H2O [cytosol] + 2 H+ [extracellular space] | several | - | peg_1660 | -
Nitrate reductase (Ubiquinol-8) | 2 H+ [cytosol] + Ubiquinol-8 [cytosol] + Nitrate [cytosol] <=> Nitrite [cytosol] + Ubiquinone-8 [cytosol] + H2O [cytosol] + 2 H+ [extracellular space] | several | 1.7.99.4 | peg_1660 and peg_322 and peg_323 and peg_324 and peg_325 | -
NAD(P) transhydrogenase | NADP [cytosol] + NADH [cytosol] + 2 H+ [extracellular space] <=> NAD [cytosol] + NADPH [cytosol] + 2 H+ [cytosol] | several | 1.6.1.1 | peg_1299 and peg_1298 | -
Uridine ion-coupled transport | Uridine [extracellular space] + H+ [extracellular space] <=> Uridine [cytosol] + H+ [cytosol] | several | - | peg_490 | -
Fe3+-ABC transport | fe3 [extracellular space] + H2O [cytosol] + ATP [cytosol] => Phosphate [cytosol] + H+ [cytosol] + ADP [cytosol] + fe3 [cytosol] | several | 3.6.3.30, 7.2.2.e | UNIVERSAL | -
Uracil ion-coupled transport | Uracil [extracellular space] + H+ [extracellular space] <=> H+ [cytosol] + Uracil [cytosol] | several | 2.A.40.-.- | peg_1173 | -
Cytidine ion-coupled transport | Cytidine [extracellular space] + H+ [extracellular space] <=> H+ [cytosol] + Cytidine [cytosol] | several | - | peg_490 | -
magnesium transport via ABC system | H2O [cytosol] + ATP [cytosol] + Mg [extracellular space] => Mg [cytosol] + Phosphate [cytosol] + H+ [cytosol] + ADP [cytosol] | several | 3.6.3.2, 7.2.2.m | UNIVERSAL | -
L-lactate reversible transport via proton symport | H+ [extracellular space] + L-Lactate [extracellular space] <=> L-Lactate [cytosol] + H+ [cytosol] | several | - | peg_1164 | -
Pantothenate sodium symporter | PAN [extracellular space] + Na+ [extracellular space] <=> Na+ [cytosol] + PAN [cytosol] | several | - | peg_941 | -
L-methionine R-oxide transport via ABC system | L-methionine R-oxide [extracellular space] + H2O [cytosol] + ATP [cytosol] => L-methionine R-oxide [cytosol] + Phosphate [cytosol] + H+ [cytosol] + ADP [cytosol] | several | - | peg_590 and peg_589 | -
magnesium transport in/out via permease (no H+) | Mg [extracellular space] => Mg [cytosol] | several | 1.A.35.-.- | peg_997 | -
L-methionine S-oxide transport via ABC system | L-Methionine S-oxide [extracellular space] + H2O [cytosol] + ATP [cytosol] => Phosphate [cytosol] + H+ [cytosol] + ADP [cytosol] + L-Methionine S-oxide [cytosol] | several | - | peg_590 and peg_589 | -
Tetradecanoate transport via proton symport | H+ [extracellular space] + Myristic acid [extracellular space] <=> H+ [cytosol] + Myristic acid [cytosol] | several | - | peg_376 | -
Hexadecanoate transport via proton symport | H+ [extracellular space] + Palmitate [extracellular space] <=> Palmitate [cytosol] + H+ [cytosol] | several | - | peg_376 | -
Octadecanoate transport via proton symport | ocdca [extracellular space] + H+ [extracellular space] <=> ocdca [cytosol] + H+ [cytosol] | several | - | peg_376 | -
butanoate transport in via proton symport | Butyrate [extracellular space] + H+ [extracellular space] <=> Butyrate [cytosol] + H+ [cytosol] | several | - | peg_740 | -
Thymidine ion-coupled transport | Thymidine [extracellular space] + H+ [extracellular space] <=> H+ [cytosol] + Thymidine [cytosol] | several | - | peg_490 | -
Proton sodium antiport | H+ [cytosol] + Na+ [extracellular space] <=> Na+ [cytosol] + H+ [extracellular space] | several | - | peg_1064 or peg_1506 or peg_401 | -
Deoxycytidine ion-coupled transport | Deoxycytidine [extracellular space] + H+ [extracellular space] <=> H+ [cytosol] + Deoxycytidine [cytosol] | several | - | peg_490 | -
Potassium uptake | K+ [extracellular space] <=> K+ [cytosol] | several | 1.A.1.-.- | peg_185 | -
Na+:proline symport | L-Proline [extracellular space] + Na+ [extracellular space] <=> Na+ [cytosol] + L-Proline [cytosol] | several | - | peg_1288 | -
CO2 transport via diffusion | CO2 [extracellular space] <=> CO2 [cytosol] | several | - | none (spontaneous) | -
Glucose-phosphotransferase (PTS) system | Phosphoenolpyruvate [cytosol] + D-Glucose [extracellular space] <=> D-glucose-6-phosphate [cytosol] + Pyruvate [cytosol] | several | - | peg_1624 | -
D-fructose transport via PEP:Pyr PTS | D-Fructose [extracellular space] + Phosphoenolpyruvate [cytosol] <=> D-fructose-1-phosphate [cytosol] + Pyruvate [cytosol] | several | - | peg_420 and peg_422 | -
O2 transport via diffusion | O2 [extracellular space] <=> O2 [cytosol] | several | - | none (spontaneous) | -
L-Methionine ABC transport | L-Methionine [extracellular space] + H2O [cytosol] + ATP [cytosol] => Phosphate [cytosol] + H+ [cytosol] + ADP [cytosol] + L-Methionine [cytosol] | several | 3.6.3.22 | peg_590 and peg_589 | -
cytochrome oxidase bd (menaquinol-8: 2 protons) | 2 H+ [cytosol] + 0.5 O2 [cytosol] + Menaquinol 8 [cytosol] => Menaquinone 8 [cytosol] + H2O [cytosol] + 2 H+ [extracellular space] | several | - | peg_1033 and peg_1032 | -
L-tryptophan transport in via proton symport | L-Tryptophan [extracellular space] + H+ [extracellular space] <=> L-Tryptophan [cytosol] + H+ [cytosol] | several | 2.A.3.1.- | peg_269 | -
L-valine transport in via proton symport | H+ [extracellular space] + L-Valine [extracellular space] <=> L-Valine [cytosol] + H+ [cytosol] | several | - | peg_216 | -
Urea transport via facilitate diffusion | Urea [extracellular space] <=> Urea [cytosol] | several | - | none (spontaneous) | -
succinate transporter in/out via proton symport | H+ [extracellular space] + Succinate [extracellular space] <=> H+ [cytosol] + Succinate [cytosol] | several | 2.A.56.-.- | peg_51 | -
GLUt4i | Na+ [extracellular space] + L-Glutamate [extracellular space] <=> Na+ [cytosol] + L-Glutamate [cytosol] | several | - | peg_1107 or peg_1457 | -
GLUt2 | H+ [extracellular space] + L-Glutamate [extracellular space] <=> H+ [cytosol] + L-Glutamate [cytosol] | several | - | peg_1107 | -
Branched chain amino acid:H+ symporter (Leucine) | H+ [extracellular space] + L-Leucine [extracellular space] <=> L-Leucine [cytosol] + H+ [cytosol] | several | - | peg_216 | -
Branched chain amino acid:H+ symporter (Isoleucine) | H+ [extracellular space] + L-Isoleucine [extracellular space] <=> L-Isoleucine [cytosol] + H+ [cytosol] | several | - | peg_216 | -
acetoacetate transport via proton symport | H+ [extracellular space] + Acetoacetate [extracellular space] <=> H+ [cytosol] + Acetoacetate [cytosol] | several | - | peg_740 | -
Ca ATPase | 2 Ca2+ [cytosol] + H2O [cytosol] + ATP [cytosol] <=> Phosphate [cytosol] + H+ [extracellular space] + ADP [cytosol] + 2 Ca2+ [extracellular space] | several | - | GAP | -
cobalt transport in/out via permease (no H+) | Co2+ [extracellular space] => Co2+ [cytosol] | several | - | peg_997 | -
chlorideion transport out via diffusion | Cl- [extracellular space] <=> Cl- [cytosol] | several | - | peg_603 | -
Copper transport via ABC system | H2O [cytosol] + ATP [cytosol] + Cu2+ [extracellular space] => Phosphate [cytosol] + H+ [cytosol] + ADP [cytosol] + Cu2+ [cytosol] | several | - | GAP | -
rxn11334 | Nicotinamide [extracellular space] + H+ [extracellular space] <=> H+ [cytosol] + Nicotinamide [cytosol] | several | - | GAP | -
deoxyguanosine transport in via proton symport | H+ [extracellular space] + Deoxyguanosine [extracellular space] <=> Deoxyguanosine [cytosol] + H+ [cytosol] | several | - | peg_490 | -
deoxyinosine transport in via proton symport | Deoxyinosine [extracellular space] + H+ [extracellular space] <=> H+ [cytosol] + Deoxyinosine [cytosol] | several | - | peg_490 | -
deoxyuridine transport in via proton symport | Deoxyuridine [extracellular space] + H+ [extracellular space] <=> Deoxyuridine [cytosol] + H+ [cytosol] | several | - | peg_490 | -
Gly-Phe ABC transporters | H2O [cytosol] + ATP [cytosol] + Gly-Phe [extracellular space] => Phosphate [cytosol] + Gly-Phe [cytosol] + ADP [cytosol] | several | 3.A.1.5.- | peg_1077 or peg_1132 or peg_1076 or peg_1131 or peg_1079 or peg_1134 or peg_1078 or peg_1133 or peg_1080 | -
Gly-Try ABC transporters | H2O [cytosol] + ATP [cytosol] + Gly-Tyr [extracellular space] => Phosphate [cytosol] + ADP [cytosol] + Gly-Tyr [cytosol] | several | 3.A.1.5.- | peg_1077 or peg_1132 or peg_1076 or peg_1131 or peg_1079 or peg_1134 or peg_1078 or peg_1133 or peg_1080 | -
Gly-Cys ABC transporters | H2O [cytosol] + ATP [cytosol] + Gly-Cys [extracellular space] => Gly-Cys [cytosol] + Phosphate [cytosol] + ADP [cytosol] | several | 3.A.1.5.- | peg_1077 or peg_1132 or peg_1076 or peg_1131 or peg_1079 or peg_1134 or peg_1078 or peg_1133 or peg_1080 | -
Gly-Leu ABC transporters | Gly-Leu [extracellular space] + H2O [cytosol] + ATP [cytosol] => Gly-Leu [cytosol] + Phosphate [cytosol] + ADP [cytosol] | several | 3.A.1.5.- | peg_1077 or peg_1132 or peg_1076 or peg_1131 or peg_1079 or peg_1134 or peg_1078 or peg_1133 or peg_1080 | -
fumarate transport in/out via proton symport | H+ [extracellular space] + Fumarate [extracellular space] <=> Fumarate [cytosol] + H+ [cytosol] | several | 2.A.56.-.- | peg_51 | -
PIt6 | Phosphate [cytosol] + H+ [cytosol] => H+ [extracellular space] + Phosphate [extracellular space] | several | 2.A.20.-.- | peg_1520 | -
DADNt2 | H+ [extracellular space] + Deoxyadenosine [extracellular space] <=> H+ [cytosol] + Deoxyadenosine [cytosol] | several | - | peg_490 | -
formate transport in via proton symport | Formate [extracellular space] + H+ [extracellular space] <=> H+ [cytosol] + Formate [cytosol] | several | - | peg_170 | -
formate dehydrogenase (quinone-8: 2 protons) | Ubiquinone-8 [cytosol] + 3 H+ [cytosol] + Formate [cytosol] => 2 H+ [extracellular space] + CO2 [cytosol] + Ubiquinol-8 [cytosol] | several | 1.2.2.1 | peg_6 and peg_1659 | -
ADNt2r | Adenosine [extracellular space] + H+ [extracellular space] <=> H+ [cytosol] + Adenosine [cytosol] | several | - | peg_490 | -
H2Ot5 | H2O [cytosol] => H2O [extracellular space] | several | - | none (spontaneous) | -
iron (II) transport via ABC system | H2O [cytosol] + ATP [cytosol] + Fe2+ [extracellular space] => Fe2+ [cytosol] + Phosphate [cytosol] + H+ [cytosol] + ADP [cytosol] | several | - | UNIVERSAL | -
INSt2r | Inosine [extracellular space] + H+ [extracellular space] <=> H+ [cytosol] + Inosine [cytosol] | several | - | peg_490 | -
glycerol-3-phosphate transport in via proton symport | H+ [extracellular space] + Glycerol-3-phosphate [extracellular space] <=> H+ [cytosol] + Glycerol-3-phosphate [cytosol] | several | - | peg_656 | -
Dipeptide transport via ABC system (ala-gln) | H2O [cytosol] + ATP [cytosol] + Ala-Gln [extracellular space] => Phosphate [cytosol] + H+ [cytosol] + ADP [cytosol] + Ala-Gln [cytosol] | several | 3.6.3.23, 3.A.1.5.- | peg_1077 or peg_1132 or peg_1076 or peg_1131 or peg_1079 or peg_1134 or peg_1078 or peg_1133 or peg_1080 | -
Dipeptide transport via ABC system (ala-glu) | H2O [cytosol] + ATP [cytosol] + ala-L-glu-L [extracellular space] => Phosphate [cytosol] + H+ [cytosol] + ADP [cytosol] + ala-L-glu-L [cytosol] | several | 3.A.1.5.- | peg_1077 or peg_1132 or peg_1076 or peg_1131 or peg_1079 or peg_1134 or peg_1078 or peg_1133 or peg_1080 | -
Dipeptide transport via ABC system (ala-gly) | H2O [cytosol] + L-alanylglycine [extracellular space] + ATP [cytosol] => L-alanylglycine [cytosol] + Phosphate [cytosol] + H+ [cytosol] + ADP [cytosol] | several | 3.6.3.23, 3.A.1.5.- | peg_1077 or peg_1132 or peg_1076 or peg_1131 or peg_1079 or peg_1134 or peg_1078 or peg_1133 or peg_1080 | -
Dipeptide transport via ABC system (ala-his) | H2O [cytosol] + ATP [cytosol] + Ala-His [extracellular space] => Ala-His [cytosol] + Phosphate [cytosol] + H+ [cytosol] + ADP [cytosol] | several | 3.6.3.23, 3.A.1.5.- | peg_1077 or peg_1132 or peg_1076 or peg_1131 or peg_1079 or peg_1134 or peg_1078 or peg_1133 or peg_1080 | -
TYRt6 | L-Tyrosine [extracellular space] + H+ [extracellular space] <=> L-Tyrosine [cytosol] + H+ [cytosol] | several | 2.A.3.1.- | peg_450 and peg_499 | -
Deoxyribose transport via ABC system | H2O [cytosol] + Thyminose [extracellular space] + ATP [cytosol] => Phosphate [cytosol] + H+ [cytosol] + ADP [cytosol] + Thyminose [cytosol] | several | 3.6.3.17 | peg_473 and peg_474 and peg_475 and peg_472 | -
SERt2 | H+ [extracellular space] + L-Serine [extracellular space] <=> H+ [cytosol] + L-Serine [cytosol] | several | 2.A.42.-.- | peg_271 | -
Dipeptide transport via ABC system (ala-leu) | Ala-Leu [extracellular space] + H2O [cytosol] + ATP [cytosol] => Phosphate [cytosol] + H+ [cytosol] + ADP [cytosol] + Ala-Leu [cytosol] | several | 3.6.3.23, 3.A.1.5.- | peg_1077 or peg_1132 or peg_1076 or peg_1131 or peg_1079 or peg_1134 or peg_1078 or peg_1133 or peg_1080 | -
Dipeptide transport via ABC system (ala-thr) | H2O [cytosol] + ATP [cytosol] + ala-L-Thr-L [extracellular space] => Phosphate [cytosol] + H+ [cytosol] + ADP [cytosol] + ala-L-Thr-L [cytosol] | several | 3.A.1.5.- | peg_1077 or peg_1132 or peg_1076 or peg_1131 or peg_1079 or peg_1134 or peg_1078 or peg_1133 or peg_1080 | -
Dipeptide transport via ABC system (gly-asn) | gly-asn-L [extracellular space] + H2O [cytosol] + ATP [cytosol] => Phosphate [cytosol] + H+ [cytosol] + ADP [cytosol] + gly-asn-L [cytosol] | several | 3.A.1.5.- | peg_1077 or peg_1132 or peg_1076 or peg_1131 or peg_1079 or peg_1134 or peg_1078 or peg_1133 or peg_1080 | -
Dipeptide transport via ABC system (gly-gln) | H2O [cytosol] + ATP [cytosol] + Gly-Gln [extracellular space] => Phosphate [cytosol] + H+ [cytosol] + ADP [cytosol] + Gly-Gln [cytosol] | several | 3.6.3.23, 3.A.1.5.- | peg_1077 or peg_1132 or peg_1076 or peg_1131 or peg_1079 or peg_1134 or peg_1078 or peg_1133 or peg_1080 | -
Dipeptide transport via ABC system (gly-asp) | H2O [cytosol] + ATP [cytosol] + gly-asp-L [extracellular space] => Phosphate [cytosol] + H+ [cytosol] + ADP [cytosol] + gly-asp-L [cytosol] | several | 3.6.3.23 | peg_1077 or peg_1132 or peg_1076 or peg_1131 or peg_1079 or peg_1134 or peg_1078 or peg_1133 or peg_1080 | -
Dipeptide transport via ABC system (gly-pro-L) | gly-pro-L [extracellular space] + H2O [cytosol] + ATP [cytosol] => Phosphate [cytosol] + H+ [cytosol] + ADP [cytosol] + gly-pro-L [cytosol] | several | 3.A.1.5.- | peg_1077 or peg_1132 or peg_1076 or peg_1131 or peg_1079 or peg_1134 or peg_1078 or peg_1133 or peg_1080 | -
Dipeptide transport via ABC system (cgly) | H2O [cytosol] + ATP [cytosol] + Cys-Gly [extracellular space] => Cys-Gly [cytosol] + Phosphate [cytosol] + H+ [cytosol] + ADP [cytosol] | several | 3.6.3.23, 3.A.1.5.- | peg_1077 or peg_1132 or peg_1076 or peg_1131 or peg_1079 or peg_1134 or peg_1078 or peg_1133 or peg_1080 | -
Dipeptide transport via ABC system (ala-asp) | H2O [cytosol] + ATP [cytosol] + ala-L-asp-L [extracellular space] => ala-L-asp-L [cytosol] + Phosphate [cytosol] + H+ [cytosol] + ADP [cytosol] | several | 3.6.3.23, 3.A.1.5.- | peg_1077 or peg_1132 or peg_1076 or peg_1131 or peg_1079 or peg_1134 or peg_1078 or peg_1133 or peg_1080 | -
Dipeptide transport via ABC system (gly-glu) | gly-glu-L [extracellular space] + H2O [cytosol] + ATP [cytosol] => Phosphate [cytosol] + H+ [cytosol] + gly-glu-L [cytosol] + ADP [cytosol] | several | - | peg_1077 or peg_1132 or peg_1076 or peg_1131 or peg_1079 or peg_1134 or peg_1078 or peg_1133 or peg_1080 | -
Dipeptide transport via ABC system (gly-met) | H2O [cytosol] + Gly-Met [extracellular space] + ATP [cytosol] => Gly-Met [cytosol] + Phosphate [cytosol] + H+ [cytosol] + ADP [cytosol] | several | 3.6.3.23, 3.A.1.5.- | peg_1077 or peg_1132 or peg_1076 or peg_1131 or peg_1079 or peg_1134 or peg_1078 or peg_1133 or peg_1080 | -
Dipeptide transport via ABC system (met-ala) | met-L-ala-L [extracellular space] + H2O [cytosol] + ATP [cytosol] => Phosphate [cytosol] + H+ [cytosol] + ADP [cytosol] + met-L-ala-L [cytosol] | several | 3.A.1.5.- | peg_1077 or peg_1132 or peg_1076 or peg_1131 or peg_1079 or peg_1134 or peg_1078 or peg_1133 or peg_1080 | -
D-Ribose ABC transport | H2O [cytosol] + ATP [cytosol] + D-Ribose [extracellular space] => Phosphate [cytosol] + D-Ribose [cytosol] + H+ [cytosol] + ADP [cytosol] | several | 3.6.3.17 | peg_473 and peg_474 and peg_475 and peg_472 | -
D-ribose transport out via ABC system | H2O [cytosol] + D-Ribose [cytosol] + ATP [cytosol] => Phosphate [cytosol] + H+ [cytosol] + ADP [cytosol] + D-Ribose [extracellular space] | several | 3.A.1.2.- | peg_473 and peg_474 and peg_475 and peg_472 | -

Subsystem: Transport